A KEGG organism pathway
Organism: Escherichia coli LF82 (Prokaryotes > Bacteria > Enterobacteria > Escherichia)
Derived from the reference map by orthology, which does not show that the pathway is active here.

## Reaction sequence 1
(1) alpha-D-Glucose => alpha-D-Glucose 6-phosphate. ATP + alpha-D-Glucose <=> ADP + alpha-D-Glucose 6-phosphate (R01786, EC 2.7.1.2). Catalysed by glucokinase: glk (LF82_0842).
(2) alpha-D-Glucose 6-phosphate <=> D-Fructose 6-phosphate (R13199, EC 5.3.1.9). Catalysed by glucose-6-phosphate isomerase: pgi (LF82_1629).
(3) D-Fructose 6-phosphate => D-Fructose 1,6-bisphosphate. ATP + D-Fructose 6-phosphate <=> ADP + D-Fructose 1,6-bisphosphate (R00756, EC 2.7.1.11). Catalysed by 6-phosphofructokinase 1: pfkA (LF82_1619); 6-phosphofructokinase 2: pfkB (LF82_1620).
(4) D-Fructose 1,6-bisphosphate <=> Glycerone phosphate + D-Glyceraldehyde 3-phosphate (R01068, EC 4.1.2.13). Catalysed by fructose-bisphosphate aldolase, class II: LF82_566, LF82_567, fbaA (LF82_0623); fructose-bisphosphate aldolase, class I: fbaB (LF82_0624).
(5) Glycerone phosphate <=> D-Glyceraldehyde 3-phosphate. D-Glyceraldehyde 3-phosphate <=> Glycerone phosphate (R01015, EC 5.3.1.1). Catalysed by triosephosphate isomerase (TIM): tpiA (LF82_2292).
(6) D-Glyceraldehyde 3-phosphate <=> 3-Phospho-D-glyceroyl phosphate. D-Glyceraldehyde 3-phosphate + Orthophosphate + NAD+ <=> 3-Phospho-D-glyceroyl phosphate + NADH + H+ (R01061, EC 1.2.1.12). Catalysed by glyceraldehyde 3-phosphate dehydrogenase (phosphorylating): gapA (LF82_0801), gapC (LF82_0802).
(7) 3-Phospho-D-glyceroyl phosphate <=> 3-Phospho-D-glycerate. ATP + 3-Phospho-D-glycerate <=> ADP + 3-Phospho-D-glyceroyl phosphate (R01512, EC 2.7.2.3). Catalysed by phosphoglycerate kinase: pgk (LF82_1630).
(8) 3-Phospho-D-glycerate <=> 2-Phospho-D-glycerate. 2-Phospho-D-glycerate <=> 3-Phospho-D-glycerate (R01518, EC 5.4.2.11, 5.4.2.12). Catalysed by 2,3-bisphosphoglycerate-dependent phosphoglycerate mutase: gpmA (LF82_0916); 2,3-bisphosphoglycerate-independent phosphoglycerate mutase: gpmM (LF82_0917); 2,3-bisphosphoglycerate-dependent phosphoglycerate mutase: ytjC (LF82_3719).
(9) 2-Phospho-D-glycerate <=> Phosphoenolpyruvate. 2-Phospho-D-glycerate <=> Phosphoenolpyruvate + H2O (R00658, EC 4.2.1.11). Catalysed by enolase 1/2/3: eno (LF82_0562).
(10) Phosphoenolpyruvate => Pyruvate. ATP + Pyruvate <=> ADP + Phosphoenolpyruvate (R00200, EC 2.7.1.40). Catalysed by pyruvate kinase: pykF (LF82_1790), pykA (LF82_1789).

## Reaction sequence 2
(1) Oxaloacetate => Phosphoenolpyruvate. ATP + Oxaloacetate <=> ADP + Phosphoenolpyruvate + CO2 (R00341, EC 4.1.1.49). Catalysed by phosphoenolpyruvate carboxykinase (ATP): pck (LF82_1601).
(2) Phosphoenolpyruvate <=> 2-Phospho-D-glycerate. Reaction R00658 (eno), as in step 9 of reaction sequence 1.
(3) 2-Phospho-D-glycerate <=> 3-Phospho-D-glycerate. Reaction R01518 (gpmA, gpmM, ytjC), as in step 8 of reaction sequence 1.
(4) 3-Phospho-D-glycerate <=> 3-Phospho-D-glyceroyl phosphate. Reaction R01512 (pgk), as in step 7 of reaction sequence 1.
(5) 3-Phospho-D-glyceroyl phosphate <=> D-Glyceraldehyde 3-phosphate. Reaction R01061 (gapA, gapC), as in step 6 of reaction sequence 1.
(6) D-Glyceraldehyde 3-phosphate <=> Glycerone phosphate. Reaction R01015 (tpiA), as in step 5 of reaction sequence 1.
(7) Glycerone phosphate + D-Glyceraldehyde 3-phosphate <=> D-Fructose 1,6-bisphosphate. Reaction R01068 (LF82_566, LF82_567, fbaA, fbaB), as in step 4 of reaction sequence 1.
(8) D-Fructose 1,6-bisphosphate => D-Fructose 6-phosphate. D-Fructose 1,6-bisphosphate + H2O <=> D-Fructose 6-phosphate + Orthophosphate (R00762, EC 3.1.3.11). Catalysed by fructose-1,6-bisphosphatase II: glpX (LF82_0874); fructose-1,6-bisphosphatase I: fbp (LF82_0625).

## Reaction sequence 3
(1) Pyruvate + Thiamin diphosphate => 2-(alpha-Hydroxyethyl)thiamine diphosphate. Pyruvate + Thiamin diphosphate <=> 2-(alpha-Hydroxyethyl)thiamine diphosphate + CO2 (R00014, EC 1.2.4.1). Catalysed by pyruvate dehydrogenase E1 component: aceE (LF82_0014).
(2) 2-(alpha-Hydroxyethyl)thiamine diphosphate + Enzyme N6-(lipoyl)lysine <=> [Dihydrolipoyllysine-residue acetyltransferase] S-acetyldihydrolipoyllysine + Thiamin diphosphate (R03270, EC 1.2.4.1). Catalysed by pyruvate dehydrogenase E1 component: aceE.
(3) [Dihydrolipoyllysine-residue acetyltransferase] S-acetyldihydrolipoyllysine <=> Acetyl-CoA + Enzyme N6-(dihydrolipoyl)lysine. Acetyl-CoA + Enzyme N6-(dihydrolipoyl)lysine <=> CoA + [Dihydrolipoyllysine-residue acetyltransferase] S-acetyldihydrolipoyllysine (R02569, EC 2.3.1.12). Catalysed by pyruvate dehydrogenase E2 component (dihydrolipoyllysine-residue acetyltransferase): aceF (LF82_0015).
- Alternative to steps 1-3: Pyruvate => Acetyl-CoA. Pyruvate + CoA + NAD+ <=> Acetyl-CoA + CO2 + NADH + H+ (R00209, EC 1.2.1.104). Catalysed by pyruvate dehydrogenase E1 component: aceE; dihydrolipoyl dehydrogenase: LF82_642, lpd (LF82_1218); pyruvate dehydrogenase E2 component (dihydrolipoyllysine-residue acetyltransferase): aceF. Alternatively: 2 Reduced ferredoxin + Acetyl-CoA + CO2 + 2 H+ <=> 2 Oxidized ferredoxin + Pyruvate + CoA (R01196, EC 1.2.7.1). Catalysed by pyruvate-ferredoxin/flavodoxin oxidoreductase: ydbK (LF82_2789). Alternatively: Pyruvate + CoA + Oxidized flavodoxin <=> Acetyl-CoA + CO2 + Reduced flavodoxin (R10866, EC 1.2.8.1). Catalysed by pyruvate-ferredoxin/flavodoxin oxidoreductase: ydbK.
(4) Enzyme N6-(dihydrolipoyl)lysine <=> Enzyme N6-(lipoyl)lysine. Enzyme N6-(dihydrolipoyl)lysine + NAD+ <=> Enzyme N6-(lipoyl)lysine + NADH + H+ (R07618, EC 1.8.1.4). Catalysed by dihydrolipoyl dehydrogenase: LF82_642, lpd.

## Further reactions
- alpha-D-Glucose <=> beta-D-Glucose (R01602, EC 5.1.3.3). Catalysed by aldose 1-epimerase: galM (LF82_0795), yphB (LF82_3630), LF82_615.
- beta-D-Glucose => beta-D-Glucose 6-phosphate. ATP + beta-D-Glucose <=> ADP + beta-D-Glucose 6-phosphate (R01600, EC 2.7.1.2). Catalysed by glucokinase: glk.
- alpha-D-Glucose 6-phosphate <=> beta-D-Glucose 6-phosphate (R02739, EC 5.1.3.15, 5.3.1.9). Catalysed by glucose-6-phosphate 1-epimerase: yead (LF82_2905); glucose-6-phosphate isomerase: pgi.
- alpha-D-Glucose 6-phosphate <=> beta-D-Fructose 6-phosphate (R02740, EC 5.3.1.9). Catalysed by glucose-6-phosphate isomerase: pgi.
- Pyruvate <=> Phosphoenolpyruvate. ATP + Pyruvate + H2O <=> AMP + Phosphoenolpyruvate + Orthophosphate (R00199, EC 2.7.9.2). Catalysed by pyruvate, water dikinase: pps (LF82_1709).
- Acetate => Acetyl-CoA. ATP + Acetate + CoA <=> AMP + Diphosphate + Acetyl-CoA (R00235, EC 6.2.1.1). Catalysed by acetyl-CoA synthetase: acs (LF82_0030).
- Acetaldehyde <=> Acetate. Acetaldehyde + NADP+ + H2O <=> Acetate + NADPH + H+ (R00711, EC 1.2.1.-). Catalysed by aldehyde dehydrogenase: aldB (LF82_0065).
- (S)-Lactate <=> Pyruvate. (S)-Lactate + NAD+ <=> Pyruvate + NADH + H+ (R00703, EC 1.1.1.27). Catalysed by L-lactate dehydrogenase: LF82_646.
- Ethanol <=> Acetaldehyde. Ethanol + NADP+ <=> Acetaldehyde + NADPH + H+ (R00746, EC 1.1.1.2). Catalysed by alcohol/geraniol dehydrogenase (NADP+): yjgB (LF82_3470); alcohol dehydrogenase (NADP+): yahK (LF82_2520).
- Ethanol <=> Acetaldehyde. Ethanol + NAD+ <=> Acetaldehyde + NADH + H+ (R00754, EC 1.1.1.1). Catalysed by S-(hydroxymethyl)glutathione dehydrogenase / alcohol dehydrogenase: frmA (LF82_0737); alcohol dehydrogenase: eutG (LF82_0585); acetaldehyde dehydrogenase / alcohol dehydrogenase: adhE (LF82_0035); alcohol dehydrogenase, propanol-preferring: adhP (LF82_0036); alcohol dehydrogenase: yiaY (LF82_3344).
- D-Glucose 1-phosphate => alpha-D-Glucose. D-Glucose 1-phosphate + H2O <=> alpha-D-Glucose + Orthophosphate (R00947, EC 3.1.3.10). Catalysed by glucose-1-phosphatase: agp (LF82_0053); glucose-1-phosphatase: yihX (LF82_3402).
- D-Glucose 1-phosphate <=> alpha-D-Glucose 6-phosphate (R00959, EC 5.4.2.2). Catalysed by phosphoglucomutase: pgm (LF82_1632).
- D-Glucose => alpha-D-Glucose 6-phosphate. Protein N(pi)-phospho-L-histidine + D-Glucose <=> Protein histidine + alpha-D-Glucose 6-phosphate (R02738, EC 2.7.1.199). Catalysed by sugar PTS system EIIA component: crr (LF82_0357); glucose PTS system EIICB or EIICBA component: ptsG (LF82_1768); maltose/glucose PTS system EIICB component: LF82_450, malX (LF82_1267); glucose PTS system EIICBA or EIICB component: LF82_585.
- Salicin => Salicin 6-phosphate. Protein N(pi)-phospho-L-histidine + Salicin <=> Protein histidine + Salicin 6-phosphate (R04394, EC 2.7.1.-). Catalysed by beta-glucoside (arbutin/salicin/cellobiose) PTS system EIICB component: ascF (LF82_0159); sugar PTS system EIIA component: crr.
- Salicin 6-phosphate => beta-D-Glucose 6-phosphate. Salicin 6-phosphate + H2O <=> Salicyl alcohol + beta-D-Glucose 6-phosphate (R05134, EC 3.2.1.86). Catalysed by 6-phospho-beta-glucosidase: chbF (LF82_0293); 6-phospho-beta-glucosidase: LF82_253, bglA (LF82_0225), bglB (LF82_0226), ascB (LF82_0158).
- Arbutin => Arbutin 6-phosphate. Protein N(pi)-phospho-L-histidine + Arbutin <=> Protein histidine + Arbutin 6-phosphate (R05132, EC 2.7.1.-). Catalysed by beta-glucoside (arbutin/salicin/cellobiose) PTS system EIICB component: ascF; sugar PTS system EIIA component: crr.
- Arbutin 6-phosphate => beta-D-Glucose 6-phosphate. Arbutin 6-phosphate + H2O <=> Hydroquinone + beta-D-Glucose 6-phosphate (R05133, EC 3.2.1.86). Catalysed by 6-phospho-beta-glucosidase: chbF; 6-phospho-beta-glucosidase: LF82_253, bglA, bglB, ascB.

This pathway is Glycolysis / Gluconeogenesis - Escherichia coli LF82.
KEGG pathway elf00010
Class: Metabolism > Carbohydrate metabolism

Glycolysis is the process of converting glucose into pyruvate and generating small amounts of ATP (energy) and NADH (reducing power). It is a central pathway that produces important precursor metabolites: six-carbon compounds of glucose-6P and fructose-6P and three-carbon compounds of glycerone-P, glyceraldehyde-3P, glycerate-3P, phosphoenolpyruvate, and pyruvate. Acetyl-CoA, another important precursor metabolite, is produced by oxidative decarboxylation of pyruvate. When the enzyme genes of this pathway are examined in completely sequenced genomes, the reaction steps of three-carbon compounds from glycerone-P to pyruvate form a conserved core module, which is found in almost all organisms and which sometimes contains operon structures in bacterial genomes. Gluconeogenesis is a synthesis pathway of glucose from noncarbohydrate precursors. It is essentially a reversal of glycolysis with minor variations of alternative paths.

## Modules complete in this genome
- Glycolysis, core module involving three-carbon compounds (M00002)
- Gluconeogenesis, oxaloacetate => fructose-6P (M00003)
- Glycolysis (Embden-Meyerhof pathway), glucose => pyruvate (M00001)
- Pyruvate oxidation, pyruvate => acetyl-CoA (M00307)
